08_mko_complete_model_V1 (xinlia/BuildGEM): Fructose and mannose metabolism
Organism: Methylomonas koyamae
5 reactions.
The model file names no subsystems; reactions are grouped by the subsystem or pathway that their identifiers have in BiGG, VMH, KEGG or MetaCyc, so a group may be only a fragment of its pathway.

- Beta-D-Fructose 1,6-bisphosphate + H2O => Beta-D-Fructose 6-phosphate + Phosphate in the cytosol. Fructose-bisphosphatase (EC 3.1.3.11), no gene assigned.
- D-Mannose 6-phosphate <=> Beta-D-Fructose 6-phosphate in the cytosol. D-mannose-6-phosphate aldose-ketose-isomerase (EC 5.3.1.8), no gene assigned.
- GDP-4-dehydro-6-deoxy-D-mannose + H+ + NADPH => GDP-L-fucose + NADP+ in the cytosol. GDP-L-fucose synthase (EC 1.1.1.271), no gene assigned.
- GTP + H+ + D-Mannose 1-phosphate <=> GDP-D-mannose + Diphosphate in the cytosol. Mannose 1 phosphate guanylyltransferase (EC 2.7.7.13), no gene assigned.
- D-Fructose 1-phosphate <=> D-Glyceraldehyde + Dihydroxyacetone phosphate in the cytosol. D Fructose 1 phosphate D glyceraldehyde 3 phosphate lyase (EC 4.1.2.13), no gene assigned.